Selenoamino acid metabolism in an organism or community that the file does not name
Subsystem of 867_or_mb1_mdr_rdr_dp_mb2_lib_bz_fix (JorgeAEP/JorgeEspejel_MasterThesis), a genome-scale metabolic model of an organism or community that the file does not name. It holds 6 reactions and 5 genes.
The model file names no subsystems; reactions are grouped by the subsystem or pathway that their identifiers have in BiGG, VMH, KEGG or MetaCyc, so a group may be only a fragment of its pathway.

1. Se-Adenosylselenohomocysteine hydrolase (SEAHCYSHYD), EC 3.3.1.1
   H2O + Se-Adenosylselenohomocysteine → Adenosine + Selenohomocysteine  (cytosol)
   Genes: NKCLLO_03534

2. Se-Adenosylselenohomocysteine hydrolase (SEAHCYSHYD_1), EC 3.3.1.1
   H2O + Se-Adenosylselenohomocysteine ⇌ Adenosine + Selenohomocysteine  (cytosol)

3. Selenate adenylyltransferase (SELADT), EC 2.7.7.4
   ATP + H+ + Selenate → Adenylylselenate + Diphosphate  (cytosol)
   Genes: NKCLLO_03465

4. Adenylyl-selenate kinase (ADSELK), EC 2.7.1.25
   Adenylylselenate + ATP → 3'-Phosphoadenylylselenate + ADP + H+  (cytosol)
   Genes: NKCLLO_03465

5. O3-Acetyl-L-serine acetate-lyase (adding hydrogen sulfide), cytosol (ACSERL), EC 2.5.1.47
   O-Acetyl-L-serine + Selenide → Acetate + Selenocysteine  (cytosol)
   Genes: NKCLLO_04351

6. Selenocysteine lyase (nadph) (SELCYSLY3)
   NADPH + Selenocysteine → L-Alanine + NADP+ + Selenide  (cytosol)
   Genes: NKCLLO_00082 or NKCLLO_03096